Glutathione metabolism in Ligilactobacillus agilis
Subsystem of Lactobacillus agilis strain UMNLA3 (Tjmoutinho/Lactobacillus), a genome-scale metabolic model of Ligilactobacillus agilis. It holds 4 reactions and 4 genes.
The model file names no subsystems; reactions are grouped by the subsystem or pathway that their identifiers have in BiGG, VMH, KEGG or MetaCyc, so a group may be only a fragment of its pathway.

reaction | equation | compartment | EC | gene rule | PMID
L-cysteinylglycine dipeptidase | H2O + Cys-Gly ⇌ Glycine + L-Cysteine | cytosol | 3.4.11.1, 3.4.11.2, 3.4.11.23 | 1601_._17_._peg_._1061 or 1601_._17_._peg_._1830 | -
L-Glutamate:L-cysteine gamma-ligase (ADP-forming) | ATP + L-Glutamate + L-Cysteine → ADP + Phosphate + H+ + gamma-Glutamylcysteine | cytosol | 6.3.2.2 | 1601_._17_._peg_._992 | -
glutathione gamma-glutamylaminopeptidase | L-Glutamate + Cys-Gly → H2O + GSH | cytosol | 2.3.2.2, 3.4.19.13 | - | -
Thiosulfate:thiol sulfurtransferase | 2 GSH + H2S2O3 ⇌ H+ + Sulfite + Oxidized glutathione + H2S | cytosol | 2.8.1.3 | 1601_._17_._peg_._946 | -

Genes: 1601_._17_._peg_._992, 1601_._17_._peg_._1061, 1601_._17_._peg_._1830, 1601_._17_._peg_._946